One subsystem of model (lasillje/MSC-Thermo), a genome-scale metabolic model of an organism or community that the file does not name: 12 reactions.
The model file names no subsystems; reactions are grouped by the subsystem or pathway that their identifiers have in BiGG, VMH, KEGG or MetaCyc, so a group may be only a fragment of its pathway.

1. Aspartate kinase, EC 2.7.2.4
   asp-L + ATP C10H12N5O13P3 <=> 4-Phospho-L-aspartate + ADP C10H12N5O10P2 + 0.614429 H+  (cytosol)

2. Aspartate-semialdehyde dehydrogenase, EC 1.2.1.11
   L-Aspartate 4-semialdehyde + NADP+ + Phosphate <=> 4-Phospho-L-aspartate + NADPH + 1.46128 H+  (cytosol)

3. Homoserine dehydrogenase (NADPH), EC 1.1.1.3
   hom-L + NADP+ <=> L-Aspartate 4-semialdehyde + NADPH + 1.04488 H+  (cytosol)

4. Dihydrodipicolinate synthase
   L-Aspartate 4-semialdehyde + Pyruvate => 2,3-Dihydrodipicolinate + 2 H2O + 0.846847 H+  (cytosol)

5. Dihydrodipicolinate reductase (NADPH), EC 1.3.1.26
   2,3-Dihydrodipicolinate + NADPH + H+ => NADP+ + 2,3,4,5-Tetrahydrodipicolinate  (cytosol)

6. Tetrahydrodipicolinate succinylase, EC 2.3.1.117
   H2O + Succinyl-CoA + 2,3,4,5-Tetrahydrodipicolinate => CoA + N-Succinyl-2-L-amino-6-oxoheptanedioate  (cytosol)

7. Succinyldiaminopimelate transaminase, EC 2.6.1.17
   glu-L + N-Succinyl-2-L-amino-6-oxoheptanedioate => 2-Oxoglutarate + N-Succinyl-LL-2,6-diaminoheptanedioate + 0.169021 H+  (cytosol)

8. Succinyl-diaminopimelate desuccinylase, EC 3.5.1.18
   H2O + N-Succinyl-LL-2,6-diaminoheptanedioate + 0.169021 H+ => 26dap-LL + Succinate  (cytosol)

9. Diaminopimelate epimerase, EC 5.1.1.7
   26dap-LL => Meso-2,6-Diaminoheptanedioate  (cytosol)

10. Diaminopimelate decarboxylase, EC 4.1.1.20
   Meso-2,6-Diaminoheptanedioate + H2O => co2tot + lys-L  (cytosol)

11. Homoserine kinase, EC 2.7.1.39
   ATP C10H12N5O13P3 + hom-L <=> ADP C10H12N5O10P2 + O-Phospho-L-homoserine + 1.08364 H+  (cytosol)

12. Threonine synthase, EC 4.2.3.1
   H2O + O-Phospho-L-homoserine + 0.0444126 H+ <=> Phosphate + thr-L  (cytosol)

Subsystem: Threonine and Lysine Metabolism